One subsystem of AGORA2 Streptococcus pneumoniae GA02254, a genome-scale metabolic model of Streptococcus pneumoniae GA02254, version 2.01: 123 reactions and 15 genes.

1. 14-methyl-hexa-decanoyl-ACP[acyl-carrier-protein] transferase, EC 2.3.1.180
   14-methyl-hexa-decanoyl-ACP + CoA <=> acyl carrier protein + fa12coa,Anteiso-C17:0 CoA Anteisoheptadecanoyl-CoA  (cytosol)
   Genes: SPAR1_RS05795
   MetaNetX MNXR53361

2. 2-methylbutanoyl-CoA[acyl-carrier-protein] transferase, EC 2.3.1.180
   2-methylbutanoyl-CoA(4-) + acyl carrier protein <=> 2-methylbutanoyl-ACP,2-methylbutyryl-ACP + CoA  (cytosol)
   Genes: SPAR1_RS05795
   MetaNetX MNXR53357

3. 12-methyl-tetra-decanoyl-ACP[acyl-carrier-protein] transferase, EC 2.3.1.180
   12-methyl-tetra-decanoyl-ACP + CoA <=> acyl carrier protein + fa4coa,Anteiso-C15:0 CoA Anteisopentadecanoyl-CoA  (cytosol)
   Genes: SPAR1_RS05795
   MetaNetX MNXR53360

4. 2-methylpropionyl-CoA[acyl-carrier-protein] transferase, EC 2.3.1.180
   acyl carrier protein + isobutyryl-CoA(4-) <=> 2-methylpropionyl-ACP,isobutyryl-ACP + CoA  (cytosol)
   Genes: SPAR1_RS05795
   MetaNetX MNXR53359

5. 14-methyl-pentadecanoyl-ACP[acyl-carrier-protein] transferase, EC 2.3.1.180
   14-methyl-pentadecanoyl-ACP + CoA <=> acyl carrier protein + fa6coa,Iso-C16:0 CoA Isohexadecanoyl-CoA  (cytosol)
   Genes: SPAR1_RS05795
   MetaNetX MNXR53365

6. 15-methyl-hexa-decanoyl-ACP[acyl-carrier-protein] transferase, EC 2.3.1.180
   15-methyl-hexa-decanoyl-ACP + CoA <=> acyl carrier protein + fa11coa, Iso-C17:0 CoA Isoheptadecanoyl-CoA  (cytosol)
   Genes: SPAR1_RS05795
   MetaNetX MNXR53363

7. 13-methyl-tetra-decanoyl-ACP[acyl-carrier-protein] transferase, EC 2.3.1.180
   13-methyl-tetra-decanoyl-ACP + CoA <=> acyl carrier protein + fa3coa,Iso-C15:0 CoA Isopentadecanoyl-CoA  (cytosol)
   Genes: SPAR1_RS05795
   MetaNetX MNXR53362

8. 12-methyl-tridecanoyl-ACP[acyl-carrier-protein] transferase, EC 2.3.1.180
   12-methyl-tridecanoyl-ACP + CoA <=> acyl carrier protein + fa1coa,Iso-C14:0 CoA Isotetradecanoyl-CoA  (cytosol)
   Genes: SPAR1_RS05795
   MetaNetX MNXR53364

9. 3-methylbutanoyl-CoA[acyl-carrier-protein] transferase, EC 2.3.1.180
   acyl carrier protein + Isovaleryl-CoA <=> 3-methylbutanoyl-ACP,isovaleryl-ACP + CoA  (cytosol)
   Genes: SPAR1_RS05795
   MetaNetX MNXR53358

10. hexadecanoyl-ACP[acyl-carrier-protein] transferase, EC 2.3.1.180
   CoA + Palmitoyl-ACP (n-C16:0ACP) <=> acyl carrier protein + Palmitoyl-CoA (n-C16:0CoA)  (cytosol)
   Genes: SPAR1_RS05795
   MetaNetX MNXR78083

11. stearyl-ACP[acyl-carrier-protein] transferase, EC 2.3.1.180
   CoA + Octadecanoyl-ACP (n-C18:0ACP) <=> acyl carrier protein + Stearoyl-CoA (n-C18:0CoA)  (cytosol)
   Genes: SPAR1_RS05795
   MetaNetX MNXR53368

12. tetradecanoyl-ACP[acyl-carrier-protein] transferase, EC 2.3.1.180
   CoA + Myristoyl-ACP (n-C14:0ACP) <=> acyl carrier protein + Tetradecanoyl-CoA (n-C14:0CoA)  (cytosol)
   Genes: SPAR1_RS05795
   MetaNetX MNXR53366

13. myristoyl-1-acylglycerol-3-phosphate O-acyltransferase, EC 2.3.1.51
   1-tetradecanoyl-sn-glycerol 3-phosphate + Tetradecanoyl-CoA (n-C14:0CoA) => CoA + 1,2-ditetradecanoyl-sn-glycerol 3-phosphate  (cytosol)
   Genes: SPAR1_RS11505
   MetaNetX MNXR94333

14. CDP-diacylglycerol synthetase (n-C14:0), EC 2.7.7.41
   CTP + H+ + 1,2-ditetradecanoyl-sn-glycerol 3-phosphate => CDP-1,2-ditetradecanoylglycerol + Diphosphate  (cytosol)
   Genes: SPAR1_RS05185
   MetaNetX MNXR82152

15. Phosphatidylglycerol synthase (n-C14:0), EC 2.7.8.5
   CDP-1,2-ditetradecanoylglycerol + Glycerol 3-phosphate => CMP + H+ + Phosphatidylglycerophosphate (ditetradecanoyl, n-C14:0)  (cytosol)
   Genes: SPAR1_RS14315
   MetaNetX MNXR69693

16. phosphatidylglycerol phosphate phosphatase (n-C14:0), EC 3.1.3.27
   H2O + Phosphatidylglycerophosphate (ditetradecanoyl, n-C14:0) => Phosphatidylglycerol (ditetradecanoyl, n-C14:0) + phosphate  (cytosol)
   Genes: SPAR1_RS12920
   MetaNetX MNXR94243

17. myristoyl-cardiolipin synthase, EC 2.7.8.-
   2 Phosphatidylglycerol (ditetradecanoyl, n-C14:0) <=> cardiolipin (tetratetradecanoyl, n-C14:0) + Glycerol  (cytosol)
   Genes: SPAR1_RS04875
   MetaNetX MNXR94338

18. palmitoyl-cardiolipin synthase, EC 2.7.8.-
   2 Phosphatidylglycerol (dihexadecanoyl, n-C16:0) <=> cardiolipin (tetrahexadecanoyl, n-C16:0) + Glycerol  (cytosol)
   Genes: SPAR1_RS04875
   MetaNetX MNXR80553

19. stearoyl-cardiolipin synthase, EC 2.7.8.-
   2 Phosphatidylglycerol (dioctadecanoyl, n-C18:0) <=> cardiolipin (tetraoctadecanoyl, n-C18:0) + Glycerol  (cytosol)
   Genes: SPAR1_RS04875
   MetaNetX MNXR80555

20. anteisopentadecanoyl-cardiolipin synthase, EC 2.7.8.-
   2 Phosphatidylglycerol (12-methyl-tetradecanoyl, anteiso-C15) <=> cardiolipin (12-methyl-tetradecanoyl, anteiso-C15) + Glycerol  (cytosol)
   Genes: SPAR1_RS04875
   MetaNetX MNXR80560

21. anteisoheptadecanoyl-cardiolipin synthase, EC 2.7.8.-
   2 Phosphatidylglycerol (14-methyl-hexadecanoyl, anteiso-C17) <=> cardiolipin (14-methyl-hexadecanoyl, anteiso-C17) + Glycerol  (cytosol)
   Genes: SPAR1_RS04875
   MetaNetX MNXR80557

22. isotetradecanoyl-cardiolipin synthase, EC 2.7.8.-
   2 Phosphatidylglycerol (12-methyltridecanoyl, iso-C14) <=> cardiolipin (12-methyl-tridecanoyl, iso-C14) + Glycerol  (cytosol)
   Genes: SPAR1_RS04875
   MetaNetX MNXR80558

23. isopentadecanoyl-cardiolipin synthase, EC 2.7.8.-
   2 Phosphatidylglycerol (13-methyltetradecanoyl, iso-C15) <=> cardiolipin (13-methyl-tetradecanoyl, iso-C15) + Glycerol  (cytosol)
   Genes: SPAR1_RS04875
   MetaNetX MNXR80559

24. isohexadecanoyl-cardiolipin synthase, EC 2.7.8.-
   2 Phosphatidylglycerol (14-methylpentadecanoyl, iso-C16) <=> cardiolipin (14-methyl-pentadecanoyl, iso-C16) + Glycerol  (cytosol)
   Genes: SPAR1_RS04875
   MetaNetX MNXR80561

25. isoheptadecanoyl-cardiolipin synthase, EC 2.7.8.-
   2 Phosphatidylglycerol (15-methyl-hexadecanoyl, iso-C17) <=> cardiolipin (15-methyl-hexadecanoyl, iso-C17) + Glycerol  (cytosol)
   Genes: SPAR1_RS04875
   MetaNetX MNXR80556

26. Glycerol dehydrogenase, EC 1.1.1.6
   Glycerol + NAD+ => glycerone + H+ + NADH  (cytosol)
   Genes: SPAR1_RS05145
   MetaNetX MNXR69172

27. Glycerol Kinase, EC 2.7.1.30
   ATP + Glycerol => ADP + Glycerol 3-phosphate + H+  (cytosol)
   Genes: SPAR1_RS14140
   Rhea 21647; KEGG R00847; MetaNetX MNXR100348

28. glycerol-3-phosphate acyltransferase (C12:0), EC 2.3.1.15
   Dodecanoyl-ACP (n-C12:0ACP) + Glycerol 3-phosphate => 1-acyl-sn-glycerol 3-phosphate(2-) + acyl carrier protein  (cytosol)
   Genes: SPAR1_RS06900 and SPAR1_RS04095
   MetaNetX MNXR55513

29. 1-tetradecanoyl-sn-glycerol 3-phosphate O-acyltransferase (n-C12:0), EC 2.3.1.51
   1-acyl-sn-glycerol 3-phosphate(2-) + Dodecanoyl-ACP (n-C12:0ACP) => acyl carrier protein + 1,2-didodecanoyl-sn-glycerol 3-phosphate  (cytosol)
   Genes: SPAR1_RS11505
   MetaNetX MNXR68311

30. CDP-diacylglycerol synthetase (n-C12:0), EC 2.7.7.41
   CTP + H+ + 1,2-didodecanoyl-sn-glycerol 3-phosphate => CDP-1,2-didodecanoylglycerol + Diphosphate  (cytosol)
   Genes: SPAR1_RS05185
   MetaNetX MNXR68647

31. Phosphatidylglycerol synthase (n-C12:0), EC 2.7.8.5
   CDP-1,2-didodecanoylglycerol + Glycerol 3-phosphate => CMP + H+ + Phosphatidylglycerophosphate (didodecanoyl, n-C12:0)  (cytosol)
   Genes: SPAR1_RS14315
   MetaNetX MNXR69692

32. phosphatidylglycerol phosphate phosphatase (n-C14:0), EC 3.1.3.27
   H2O + Phosphatidylglycerophosphate (didodecanoyl, n-C12:0) => Phosphatidylglycerol (didodecanoyl, n-C12:0) + phosphate  (cytosol)
   Genes: SPAR1_RS12920
   MetaNetX MNXR69680

33. glycerol-3-phosphate acyltransferase (C14:0), EC 2.3.1.15
   Glycerol 3-phosphate + Myristoyl-ACP (n-C14:0ACP) => 1-tetradecanoyl-sn-glycerol 3-phosphate + acyl carrier protein  (cytosol)
   Genes: SPAR1_RS06900 and SPAR1_RS04095
   MetaNetX MNXR69065

34. 1-tetradecanoyl-sn-glycerol 3-phosphate O-acyltransferase (n-C14:0), EC 2.3.1.51
   1-tetradecanoyl-sn-glycerol 3-phosphate + Myristoyl-ACP (n-C14:0ACP) => acyl carrier protein + 1,2-ditetradecanoyl-sn-glycerol 3-phosphate  (cytosol)
   Genes: SPAR1_RS11505
   MetaNetX MNXR81582

35. glycerol-3-phosphate acyltransferase (C14:1), EC 2.3.1.15
   Glycerol 3-phosphate + cis-tetradec-7-enoyl-[acyl-carrier protein] (n-C14:1) => 1-tetradec-7-enoyl-sn-glycerol 3-phosphate + acyl carrier protein  (cytosol)
   Genes: SPAR1_RS06900 and SPAR1_RS04095
   MetaNetX MNXR69066

36. 1-tetradec-7-enoyl-sn-glycerol 3-phosphate O-acyltransferase (n-C14:1), EC 2.3.1.51
   1-tetradec-7-enoyl-sn-glycerol 3-phosphate + cis-tetradec-7-enoyl-[acyl-carrier protein] (n-C14:1) => acyl carrier protein + 1,2-ditetradec-7-enoyl-sn-glycerol 3-phosphate  (cytosol)
   Genes: SPAR1_RS11505
   MetaNetX MNXR68313

37. CDP-diacylglycerol synthetase (n-C14:1), EC 2.7.7.41
   CTP + H+ + 1,2-ditetradec-7-enoyl-sn-glycerol 3-phosphate => CDP-1,2-ditetradec-7-enoylglycerol + Diphosphate  (cytosol)
   Genes: SPAR1_RS05185
   MetaNetX MNXR68649

38. Phosphatidylglycerol synthase (n-C14:1), EC 2.7.8.5
   CDP-1,2-ditetradec-7-enoylglycerol + Glycerol 3-phosphate => CMP + H+ + Phosphatidylglycerophosphate (ditetradec-7-enoyl, n-C14:1)  (cytosol)
   Genes: SPAR1_RS14315
   MetaNetX MNXR69694

39. phosphatidylglycerol phosphate phosphatase (n-C14:1), EC 3.1.3.27
   H2O + Phosphatidylglycerophosphate (ditetradec-7-enoyl, n-C14:1) => Phosphatidylglycerol (ditetradec-7-enoyl, n-C14:1) + phosphate  (cytosol)
   Genes: SPAR1_RS12920
   MetaNetX MNXR94244

40. glycerol-3-phosphate acyltransferase (C16:0), EC 2.3.1.15
   Glycerol 3-phosphate + Palmitoyl-ACP (n-C16:0ACP) => 1-hexadecanoyl-sn-glycerol 3-phosphate + acyl carrier protein  (cytosol)
   Genes: SPAR1_RS06900 and SPAR1_RS04095
   MetaNetX MNXR69067

41. palmitoyl-1-acylglycerol-3-phosphate O-acyltransferase, EC 2.3.1.51
   1-hexadecanoyl-sn-glycerol 3-phosphate + Palmitoyl-CoA (n-C16:0CoA) => CoA + 1,2-dihexadecanoyl-sn-glycerol 3-phosphate  (cytosol)
   Genes: SPAR1_RS11505
   MetaNetX MNXR94332

42. CDP-diacylglycerol synthetase (n-C16:0), EC 2.7.7.41
   CTP + H+ + 1,2-dihexadecanoyl-sn-glycerol 3-phosphate => CDP-1,2-dihexadecanoylglycerol + Diphosphate  (cytosol)
   Genes: SPAR1_RS05185
   MetaNetX MNXR82153

43. Phosphatidylglycerol synthase (n-C16:0), EC 2.7.8.5
   CDP-1,2-dihexadecanoylglycerol + Glycerol 3-phosphate => CMP + H+ + Phosphatidylglycerophosphate (dihexadecanoyl, n-C16:0)  (cytosol)
   Genes: SPAR1_RS14315
   MetaNetX MNXR69695

44. phosphatidylglycerol phosphate phosphatase (n-C16:0), EC 3.1.3.27
   H2O + Phosphatidylglycerophosphate (dihexadecanoyl, n-C16:0) => Phosphatidylglycerol (dihexadecanoyl, n-C16:0) + phosphate  (cytosol)
   Genes: SPAR1_RS12920
   MetaNetX MNXR69683

45. 1-hexadecanoyl-sn-glycerol 3-phosphate O-acyltransferase (n-C16:0), EC 2.3.1.51
   1-hexadecanoyl-sn-glycerol 3-phosphate + Palmitoyl-ACP (n-C16:0ACP) => acyl carrier protein + 1,2-dihexadecanoyl-sn-glycerol 3-phosphate  (cytosol)
   Genes: SPAR1_RS11505
   MetaNetX MNXR81583

46. glycerol-3-phosphate acyltransferase (C16:1), EC 2.3.1.15
   Glycerol 3-phosphate + cis-hexadec-9-enoyl-[acyl-carrier protein] (n-C16:1) => 1-hexadec-9-enoyl-sn-glycerol 3-phosphate + acyl carrier protein  (cytosol)
   Genes: SPAR1_RS06900 and SPAR1_RS04095
   MetaNetX MNXR82925

47. 1-hexadec-7-enoyl-sn-glycerol 3-phosphate O-acyltransferase (n-C16:1), EC 2.3.1.51
   1-hexadec-9-enoyl-sn-glycerol 3-phosphate + cis-hexadec-9-enoyl-[acyl-carrier protein] (n-C16:1) => acyl carrier protein + 1,2-dihexadec-9-enoyl-sn-glycerol 3-phosphate  (cytosol)
   Genes: SPAR1_RS11505
   MetaNetX MNXR81585

48. CDP-diacylglycerol synthetase (n-C16:1), EC 2.7.7.41
   CTP + H+ + 1,2-dihexadec-9-enoyl-sn-glycerol 3-phosphate => CDP-1,2-dihexadec-9-enoylglycerol + Diphosphate  (cytosol)
   Genes: SPAR1_RS05185
   MetaNetX MNXR68652

49. Phosphatidylglycerol synthase (n-C16:1), EC 2.7.8.5
   CDP-1,2-dihexadec-9-enoylglycerol + Glycerol 3-phosphate => CMP + H+ + Phosphatidylglycerophosphate (dihexadec-9-enoyl, n-C16:1)  (cytosol)
   Genes: SPAR1_RS14315
   MetaNetX MNXR69697

50. phosphatidylglycerol phosphate phosphatase (n-C16:1), EC 3.1.3.27
   H2O + Phosphatidylglycerophosphate (dihexadec-9-enoyl, n-C16:1) => Phosphatidylglycerol (dihexadec-9-enoyl, n-C16:1) + phosphate  (cytosol)
   Genes: SPAR1_RS12920
   MetaNetX MNXR69685

51. glycerol-3-phosphate acyltransferase (C18:0), EC 2.3.1.15
   Glycerol 3-phosphate + Octadecanoyl-ACP (n-C18:0ACP) => 1-octadecanoyl-sn-glycerol 3-phosphate + acyl carrier protein  (cytosol)
   Genes: SPAR1_RS06900 and SPAR1_RS04095
   MetaNetX MNXR82926

52. stearoyl-1-acylglycerol-3-phosphate O-acyltransferase, EC 2.3.1.51
   1-octadecanoyl-sn-glycerol 3-phosphate + Stearoyl-CoA (n-C18:0CoA) => CoA + 1,2-dioctadecanoyl-sn-glycerol 3-phosphate  (cytosol)
   Genes: SPAR1_RS11505
   MetaNetX MNXR94334

53. CDP-diacylglycerol synthetase (n-C18:0), EC 2.7.7.41
   CTP + H+ + 1,2-dioctadecanoyl-sn-glycerol 3-phosphate => CDP-1,2-dioctadecanoylglycerol + Diphosphate  (cytosol)
   Genes: SPAR1_RS05185
   MetaNetX MNXR82154

54. Phosphatidylglycerol synthase (n-C18:0), EC 2.7.8.5
   CDP-1,2-dioctadecanoylglycerol + Glycerol 3-phosphate => CMP + H+ + Phosphatidylglycerophosphate (dioctadecanoyl, n-C18:0)  (cytosol)
   Genes: SPAR1_RS14315
   MetaNetX MNXR69698

55. phosphatidylglycerol phosphate phosphatase (n-C18:0), EC 3.1.3.27
   H2O + Phosphatidylglycerophosphate (dioctadecanoyl, n-C18:0) => Phosphatidylglycerol (dioctadecanoyl, n-C18:0) + phosphate  (cytosol)
   Genes: SPAR1_RS12920
   MetaNetX MNXR69686

56. Phosphatidylserine syntase (n-C18:0), EC 2.7.8.8
   CDP-1,2-dioctadecanoylglycerol + L-serine => CMP + H+ + phosphatidylserine (dioctadecanoyl, n-C18:0)  (cytosol)
   MetaNetX MNXR69817

57. Phosphatidylserine decarboxylase (n-C18:0), EC 4.1.1.65
   H+ + phosphatidylserine (dioctadecanoyl, n-C18:0) => CO2 + phosphatidylethanolamine (dioctadecanoyl, n-C18:0)  (cytosol)
   MetaNetX MNXR69806

58. Phosphatidate phosphatase (n-C18:0), EC 3.1.3.4
   H2O + 1,2-dioctadecanoyl-sn-glycerol 3-phosphate => 1,2-Diacyl-sn-glycerol (dioctadecanoyl, n-C18:0) + phosphate  (cytosol)
   MetaNetX MNXR94236

59. diacylglycerol kinase (n-C18:0), EC 2.7.1.107
   1,2-Diacyl-sn-glycerol (dioctadecanoyl, n-C18:0) + ATP => ADP + H+ + 1,2-dioctadecanoyl-sn-glycerol 3-phosphate  (cytosol)
   Genes: SPAR1_RS07505
   MetaNetX MNXR94183

60. 1-octadecanoyl-sn-glycerol 3-phosphate O-acyltransferase (n-C18:0), EC 2.3.1.51
   1-octadecanoyl-sn-glycerol 3-phosphate + Octadecanoyl-ACP (n-C18:0ACP) => acyl carrier protein + 1,2-dioctadecanoyl-sn-glycerol 3-phosphate  (cytosol)
   Genes: SPAR1_RS11505
   MetaNetX MNXR81586

61. glycerol-3-phosphate acyltransferase (C18:1), EC 2.3.1.15
   Glycerol 3-phosphate + cis-octadec-11-enoyl-[acyl-carrier protein] (n-C18:1) => 1-octadec-11-enoyl-sn-glycerol 3-phosphate + acyl carrier protein  (cytosol)
   Genes: SPAR1_RS04095 and SPAR1_RS06900
   MetaNetX MNXR82928

62. 1-octadec-7-enoyl-sn-glycerol 3-phosphate O-acyltransferase (n-C18:1), EC 2.3.1.51
   1-octadec-11-enoyl-sn-glycerol 3-phosphate + cis-octadec-11-enoyl-[acyl-carrier protein] (n-C18:1) => acyl carrier protein + 1,2-dioctadec-11-enoyl-sn-glycerol 3-phosphate  (cytosol)
   Genes: SPAR1_RS11505
   MetaNetX MNXR81588

63. CDP-diacylglycerol synthetase (n-C18:1), EC 2.7.7.41
   CTP + H+ + 1,2-dioctadec-11-enoyl-sn-glycerol 3-phosphate => CDP-1,2-dioctadec-11-enoylglycerol + Diphosphate  (cytosol)
   Genes: SPAR1_RS05185
   MetaNetX MNXR68654

64. Phosphatidylglycerol synthase (n-C18:1), EC 2.7.8.5
   CDP-1,2-dioctadec-11-enoylglycerol + Glycerol 3-phosphate => CMP + H+ + Phosphatidylglycerophosphate (dioctadec-11-enoyl, n-C18:1)  (cytosol)
   Genes: SPAR1_RS14315
   MetaNetX MNXR69699

65. phosphatidylglycerol phosphate phosphatase (n-C18:1), EC 3.1.3.27
   H2O + Phosphatidylglycerophosphate (dioctadec-11-enoyl, n-C18:1) => Phosphatidylglycerol (dioctadec-11-enoyl, n-C18:1) + phosphate  (cytosol)
   Genes: SPAR1_RS12920
   MetaNetX MNXR69687

66. anteisopentadecanoyl-glycerol-3-phosphate O-acyltransferase, EC 2.3.1.15
   fa4coa,Anteiso-C15:0 CoA Anteisopentadecanoyl-CoA + Glycerol 3-phosphate + H+ => 1-anteisopentadecanoyl-sn-glycerol 3-phosphate (12-methyl-tetradecanoyl, anteiso-C15) + CoA  (cytosol)
   Genes: SPAR1_RS04095 and SPAR1_RS06900
   MetaNetX MNXR28666

67. anteisopentadecanoyl-1-acylglycerol-3-phosphate O-acyltransferase, EC 2.3.1.51
   1-anteisopentadecanoyl-sn-glycerol 3-phosphate (12-methyl-tetradecanoyl, anteiso-C15) + fa4coa,Anteiso-C15:0 CoA Anteisopentadecanoyl-CoA => CoA + H+ + 1,2-dianteisopentadecanoyl-sn-glycerol 3-phosphate (12-methyl-tetradecanoyl, anteiso-C15)  (cytosol)
   Genes: SPAR1_RS11505
   MetaNetX MNXR28675

68. anteisopentadecanoyl-phosphatidate cytidylyltransferase, EC 2.7.7.41
   CTP + H+ + 1,2-dianteisopentadecanoyl-sn-glycerol 3-phosphate (12-methyl-tetradecanoyl, anteiso-C15) => CDP-1,2-dianteisopentadecanoylglycerol (12-methyl-tetradecanoyl, anteiso-C15) + Diphosphate  (cytosol)
   Genes: SPAR1_RS05185
   MetaNetX MNXR80505

69. anteisopentadecanoyl-CDPdiacylglycerolsn-glycerol-3-phosphate 3-phosphatidyltransferase, EC 2.7.8.5
   CDP-1,2-dianteisopentadecanoylglycerol (12-methyl-tetradecanoyl, anteiso-C15) + Glycerol 3-phosphate => CMP + H+ + Phosphatidylglycerophosphate (12-methyl-tetradecanoyl, anteiso-C15)  (cytosol)
   Genes: SPAR1_RS14315
   MetaNetX MNXR28720

70. anteisopentadecanoyl-Phosphatidylglycerophosphate phosphohydrolase, EC 3.1.3.27
   H2O + Phosphatidylglycerophosphate (12-methyl-tetradecanoyl, anteiso-C15) => Phosphatidylglycerol (12-methyl-tetradecanoyl, anteiso-C15) + phosphate  (cytosol)
   Genes: SPAR1_RS12920
   MetaNetX MNXR28726

71. anteisoheptadecanoyl-glycerol-3-phosphate O-acyltransferase, EC 2.3.1.15
   fa12coa,Anteiso-C17:0 CoA Anteisoheptadecanoyl-CoA + Glycerol 3-phosphate => 1-anteisoheptadecanoyl-sn-glycerol 3-phosphate (14-methyl-hexadecanoyl, anteiso-C17) + CoA  (cytosol)
   Genes: SPAR1_RS06900 and SPAR1_RS04095
   MetaNetX MNXR28663

72. anteisoheptadecanoyl-1-acylglycerol-3-phosphate O-acyltransferase, EC 2.3.1.51
   1-anteisoheptadecanoyl-sn-glycerol 3-phosphate (14-methyl-hexadecanoyl, anteiso-C17) + fa12coa,Anteiso-C17:0 CoA Anteisoheptadecanoyl-CoA => CoA + 1,2-dianteisoheptadecanoyl-sn-glycerol 3-phosphate (14-methyl-hexadecanoyl, anteiso-C17)  (cytosol)
   Genes: SPAR1_RS11505
   MetaNetX MNXR28671

73. anteisoheptadecanoyl-phosphatidate cytidylyltransferase, EC 2.7.7.41
   CTP + H+ + 1,2-dianteisoheptadecanoyl-sn-glycerol 3-phosphate (14-methyl-hexadecanoyl, anteiso-C17) => CDP-1,2-dianteisoheptadecanoylglycerol (14-methyl-hexadecanoyl, anteiso-C17) + Diphosphate  (cytosol)
   Genes: SPAR1_RS05185
   MetaNetX MNXR80502

74. anteisoheptadecanoyl-CDPdiacylglycerolsn-glycerol-3-phosphate 3-phosphatidyltransferase, EC 2.7.8.5
   CDP-1,2-dianteisoheptadecanoylglycerol (14-methyl-hexadecanoyl, anteiso-C17) + Glycerol 3-phosphate => CMP + H+ + Phosphatidylglycerophosphate (14-methyl-hexadecanoyl, anteiso-C17)  (cytosol)
   Genes: SPAR1_RS14315
   MetaNetX MNXR28717

75. anteisoheptadecanoyl-Phosphatidylglycerophosphate phosphohydrolase, EC 3.1.3.27
   H2O + Phosphatidylglycerophosphate (14-methyl-hexadecanoyl, anteiso-C17) => Phosphatidylglycerol (14-methyl-hexadecanoyl, anteiso-C17) + phosphate  (cytosol)
   Genes: SPAR1_RS12920
   MetaNetX MNXR28723

76. anteisoheptadecanoyl-CDPdiacylglycerol-serine O-phosphatidyltransferase, EC 2.7.8.8
   CDP-1,2-dianteisoheptadecanoylglycerol (14-methyl-hexadecanoyl, anteiso-C17) + L-serine => CMP + H+ + Phosphatidylserine (14-methyl-hexadecanoyl, anteiso-C17)  (cytosol)
   MetaNetX MNXR28684

77. anteisoheptadecanoyl-phosphatidylserine decarboxylase, EC 4.1.1.65
   H+ + Phosphatidylserine (14-methyl-hexadecanoyl, anteiso-C17) => CO2 + Phosphatidylethanolamine (14-methyl-hexadecanoyl, anteiso-C17)  (cytosol)
   MetaNetX MNXR28690

78. anteisoheptadecanoyl-phosphatidic acid phosphatase, EC 3.1.3.4
   H2O + 1,2-dianteisoheptadecanoyl-sn-glycerol 3-phosphate (14-methyl-hexadecanoyl, anteiso-C17) => 1,2-Dianteisoheptadecanoyl-sn-glycerol + phosphate  (cytosol)
   MetaNetX MNXR28696

79. anteisoheptadecanoyl-UDP-glucosyltransferase (monoglucosyl)
   1,2-Dianteisoheptadecanoyl-sn-glycerol + UDPglucose <=> H+ + Monoglucosyl-1,2 dianteisoheptadecanoylglycerol + UDP  (cytosol)
   MetaNetX MNXR80529

80. anteisoheptadecanoyl-UDP-glucosyltransferase (diglucosyl)
   Monoglucosyl-1,2 dianteisoheptadecanoylglycerol + UDPglucose <=> Diglucosyl-1,2 dianteisoheptadecanoylglycerol + H+ + UDP  (cytosol)
   MetaNetX MNXR80520

81. anteisoheptadecanoyl-Diacylglycerol kinase, EC 2.7.1.107
   1,2-Dianteisoheptadecanoyl-sn-glycerol + ATP => ADP + H+ + 1,2-dianteisoheptadecanoyl-sn-glycerol 3-phosphate (14-methyl-hexadecanoyl, anteiso-C17)  (cytosol)
   Genes: SPAR1_RS07505
   MetaNetX MNXR28711

82. isotetradecanoyl-glycerol-3-phosphate O-acyltransferase, EC 2.3.1.15
   Glycerol 3-phosphate + H+ + fa1coa,Iso-C14:0 CoA Isotetradecanoyl-CoA => 1-isotetradecanoyl-sn-glycerol 3-phosphate (12-methyl-tridecanoyl, iso-C14) + CoA  (cytosol)
   Genes: SPAR1_RS06900 and SPAR1_RS04095
   MetaNetX MNXR28664

83. isotetradecanoyl-1-acylglycerol-3-phosphate O-acyltransferase, EC 2.3.1.51
   1-isotetradecanoyl-sn-glycerol 3-phosphate (12-methyl-tridecanoyl, iso-C14) + fa1coa,Iso-C14:0 CoA Isotetradecanoyl-CoA => CoA + H+ + 1,2-diisotetradecanoyl-sn-glycerol 3-phosphate (12-methyl-tridecanoyl, iso-C14)  (cytosol)
   Genes: SPAR1_RS11505
   MetaNetX MNXR28673

84. isotetradecanoyl-phosphatidate cytidylyltransferase, EC 2.7.7.41
   CTP + H+ + 1,2-diisotetradecanoyl-sn-glycerol 3-phosphate (12-methyl-tridecanoyl, iso-C14) => CDP-1,2-diisotetradecanoylglycerol (12-methyl-tridecanoyl, iso-C14) + Diphosphate  (cytosol)
   Genes: SPAR1_RS05185
   MetaNetX MNXR80503

85. isotetradecanoyl-CDPdiacylglycerolsn-glycerol-3-phosphate 3-phosphatidyltransferase, EC 2.7.8.5
   CDP-1,2-diisotetradecanoylglycerol (12-methyl-tridecanoyl, iso-C14) + Glycerol 3-phosphate => CMP + H+ + Phosphatidylglycerophosphate (12-methyltridecanoyl, iso-C14)  (cytosol)
   Genes: SPAR1_RS14315
   MetaNetX MNXR28718

86. isotetradecanoyl-Phosphatidylglycerophosphate phosphohydrolase, EC 3.1.3.27
   H2O + Phosphatidylglycerophosphate (12-methyltridecanoyl, iso-C14) => Phosphatidylglycerol (12-methyltridecanoyl, iso-C14) + phosphate  (cytosol)
   Genes: SPAR1_RS12920
   MetaNetX MNXR28724

87. isopentadecanoyl-glycerol-3-phosphate O-acyltransferase, EC 2.3.1.15
   Glycerol 3-phosphate + H+ + fa3coa,Iso-C15:0 CoA Isopentadecanoyl-CoA => 1-isopentadecanoyl-sn-glycerol 3-phosphate (13-methyl-tetradecanoyl, iso-C15) + CoA  (cytosol)
   Genes: SPAR1_RS04095 and SPAR1_RS06900
   MetaNetX MNXR28665

88. isopentadecanoyl-1-acylglycerol-3-phosphate O-acyltransferase, EC 2.3.1.51
   1-isopentadecanoyl-sn-glycerol 3-phosphate (13-methyl-tetradecanoyl, iso-C15) + fa3coa,Iso-C15:0 CoA Isopentadecanoyl-CoA => CoA + H+ + 1,2-diisopentadecanoyl-sn-glycerol 3-phosphate (13-methyl-tetradecanoyl, iso-C15)  (cytosol)
   Genes: SPAR1_RS11505
   MetaNetX MNXR28674

89. isopentadecanoyl-phosphatidate cytidylyltransferase, EC 2.7.7.41
   CTP + H+ + 1,2-diisopentadecanoyl-sn-glycerol 3-phosphate (13-methyl-tetradecanoyl, iso-C15) => CDP-1,2-diisopentadecanoylglycerol (13-methyl-tetradecanoyl, iso-C15) + Diphosphate  (cytosol)
   Genes: SPAR1_RS05185
   MetaNetX MNXR80504

90. isopentadecanoyl-CDPdiacylglycerolsn-glycerol-3-phosphate 3-phosphatidyltransferase, EC 2.7.8.5
   CDP-1,2-diisopentadecanoylglycerol (13-methyl-tetradecanoyl, iso-C15) + Glycerol 3-phosphate => CMP + H+ + Phosphatidylglycerophosphate (13-methyltetradecanoyl, iso-C15)  (cytosol)
   Genes: SPAR1_RS14315
   MetaNetX MNXR28719

91. isopentadecanoyl-Phosphatidylglycerophosphate phosphohydrolase, EC 3.1.3.27
   H2O + Phosphatidylglycerophosphate (13-methyltetradecanoyl, iso-C15) => Phosphatidylglycerol (13-methyltetradecanoyl, iso-C15) + phosphate  (cytosol)
   Genes: SPAR1_RS12920
   MetaNetX MNXR28725

92. isohexadecanoyl-glycerol-3-phosphate O-acyltransferase, EC 2.3.1.15
   Glycerol 3-phosphate + H+ + fa6coa,Iso-C16:0 CoA Isohexadecanoyl-CoA => 1-isohexadecanoyl-sn-glycerol 3-phosphate (14-methyl-pentadecanoyl, iso-C16) + CoA  (cytosol)
   Genes: SPAR1_RS06900 and SPAR1_RS04095
   MetaNetX MNXR28667

93. isohexadecanoyl-1-acylglycerol-3-phosphate O-acyltransferase, EC 2.3.1.51
   1-isohexadecanoyl-sn-glycerol 3-phosphate (14-methyl-pentadecanoyl, iso-C16) + fa6coa,Iso-C16:0 CoA Isohexadecanoyl-CoA => CoA + H+ + 1,2-diisohexadecanoyl-sn-glycerol 3-phosphate (14-methyl-pentadecanoyl, iso-C16)  (cytosol)
   Genes: SPAR1_RS11505
   MetaNetX MNXR28676

94. isohexadecanoyl-phosphatidate cytidylyltransferase, EC 2.7.7.41
   CTP + H+ + 1,2-diisohexadecanoyl-sn-glycerol 3-phosphate (14-methyl-pentadecanoyl, iso-C16) => CDP-1,2-diisohexadecanoylglycerol (14-methyl-pentadecanoyl, iso-C16) + Diphosphate  (cytosol)
   Genes: SPAR1_RS05185
   MetaNetX MNXR80506

95. isohexadecanoyl-CDPdiacylglycerolsn-glycerol-3-phosphate 3-phosphatidyltransferase, EC 2.7.8.5
   CDP-1,2-diisohexadecanoylglycerol (14-methyl-pentadecanoyl, iso-C16) + Glycerol 3-phosphate => CMP + H+ + Phosphatidylglycerophosphate (14-methylpentadecanoyl, iso-C16)  (cytosol)
   Genes: SPAR1_RS14315
   MetaNetX MNXR28721

96. isohexadecanoyl-Phosphatidylglycerophosphate phosphohydrolase, EC 3.1.3.27
   H2O + Phosphatidylglycerophosphate (14-methylpentadecanoyl, iso-C16) => Phosphatidylglycerol (14-methylpentadecanoyl, iso-C16) + phosphate  (cytosol)
   Genes: SPAR1_RS12920
   MetaNetX MNXR28727

97. isoheptadecanoyl-glycerol-3-phosphate O-acyltransferase, EC 2.3.1.15
   Glycerol 3-phosphate + fa11coa, Iso-C17:0 CoA Isoheptadecanoyl-CoA => 1-isoheptadecanoyl-sn-glycerol 3-phosphate (15-methyl-hexadecanoyl, iso-C17) + CoA  (cytosol)
   Genes: SPAR1_RS04095 and SPAR1_RS06900
   MetaNetX MNXR28662

98. isoheptadecanoyl-1-acylglycerol-3-phosphate O-acyltransferase, EC 2.3.1.51
   1-isoheptadecanoyl-sn-glycerol 3-phosphate (15-methyl-hexadecanoyl, iso-C17) + fa11coa, Iso-C17:0 CoA Isoheptadecanoyl-CoA => CoA + 1,2-diisoheptadecanoyl-sn-glycerol 3-phosphate (15-methyl-hexadecanoyl, iso-C17)  (cytosol)
   Genes: SPAR1_RS11505
   MetaNetX MNXR28672

99. isoheptadecanoyl-phosphatidate cytidylyltransferase, EC 2.7.7.41
   CTP + H+ + 1,2-diisoheptadecanoyl-sn-glycerol 3-phosphate (15-methyl-hexadecanoyl, iso-C17) => CDP-1,2-diisoheptadecanoylglycerol (15-methyl-hexadecanoyl, iso-C17) + Diphosphate  (cytosol)
   Genes: SPAR1_RS05185
   MetaNetX MNXR80501

100. isoheptadecanoyl-CDPdiacylglycerolsn-glycerol-3-phosphate 3-phosphatidyltransferase, EC 2.7.8.5
   CDP-1,2-diisoheptadecanoylglycerol (15-methyl-hexadecanoyl, iso-C17) + Glycerol 3-phosphate => CMP + H+ + Phosphatidylglycerophosphate (15-methyl-hexadecanoyl, iso-C17)  (cytosol)
   Genes: SPAR1_RS14315
   MetaNetX MNXR28716

101. isoheptadecanoyl-Phosphatidylglycerophosphate phosphohydrolase, EC 3.1.3.27
   H2O + Phosphatidylglycerophosphate (15-methyl-hexadecanoyl, iso-C17) => Phosphatidylglycerol (15-methyl-hexadecanoyl, iso-C17) + phosphate  (cytosol)
   Genes: SPAR1_RS12920
   MetaNetX MNXR28722

102. isoheptadecanoyl-CDPdiacylglycerol-serine O-phosphatidyltransferase, EC 2.7.8.8
   CDP-1,2-diisoheptadecanoylglycerol (15-methyl-hexadecanoyl, iso-C17) + L-serine => CMP + H+ + Phosphatidylserine (15-methyl-hexadecanoyl, iso-C17)  (cytosol)
   MetaNetX MNXR28683

103. isoheptadecanoyl-phosphatidylserine decarboxylase, EC 4.1.1.65
   H+ + Phosphatidylserine (15-methyl-hexadecanoyl, iso-C17) => CO2 + Phosphatidylethanolamine (15-methyl-hexadecanoyl, iso-C17)  (cytosol)
   MetaNetX MNXR28689

104. isoheptadecanoyl-phosphatidic acid phosphatase, EC 3.1.3.4
   H2O + 1,2-diisoheptadecanoyl-sn-glycerol 3-phosphate (15-methyl-hexadecanoyl, iso-C17) => 1,2-Diisoheptadecanoyl-sn-glycerol + phosphate  (cytosol)
   MetaNetX MNXR28695

105. isoheptadecanoyl-Diacylglycerol kinase, EC 2.7.1.107
   1,2-Diisoheptadecanoyl-sn-glycerol + ATP => ADP + H+ + 1,2-diisoheptadecanoyl-sn-glycerol 3-phosphate (15-methyl-hexadecanoyl, iso-C17)  (cytosol)
   Genes: SPAR1_RS07505
   MetaNetX MNXR28710

106. glycerol-3-phosphate cytidylyltransferase, EC 2.7.7.39
   CTP + Glycerol 3-phosphate + H+ => CDPglycerol + Diphosphate  (cytosol)
   MetaNetX MNXR99874

107. Glycerol-3-Phosphate Dehydrogenase (NAD), EC 1.1.1.94
   Glycerol 3-phosphate + NAD+ <=> Dihydroxyacetone phosphate + H+ + NADH  (cytosol)
   Genes: SPAR1_RS13670
   MetaNetX MNXR2438

108. glycerol-3-phosphate dehydrogenase (NADP), EC 1.1.1.94
   Glycerol 3-phosphate + NADP+ => Dihydroxyacetone phosphate + H+ + NADPH  (cytosol)
   Genes: SPAR1_RS13670
   Rhea 11099; KEGG R00844; MetaNetX MNXR99877

109. glycerol 3 phosphate oxidase, EC 1.1.3.21
   Glycerol 3-phosphate + O2 => Dihydroxyacetone phosphate + Hydrogen peroxide  (cytosol)
   Genes: SPAR1_RS14135
   MetaNetX MNXR14674

110. apolipoprotein N acyl transferase, EC 2.3.1.-
   Acetyl-CoA + H2O + 2,3,4,5-Tetrahydrodipicolinate <=> N Acetyl L 2 amino 6 oxopimelate + CoA  (cytosol)
   Genes: 760742.3.93.peg
   MetaNetX MNXR7835

111. diacylglycerol kinase (n-C12:0), EC 2.7.1.107
   1,2-Diacyl-sn-glycerol (didodecanoyl, n-C12:0) + ATP => ADP + H+ + 1,2-didodecanoyl-sn-glycerol 3-phosphate  (cytosol)
   Genes: SPAR1_RS07505
   MetaNetX MNXR94179

112. diacylglycerol kinase (n-C14:0), EC 2.7.1.107
   1,2-Diacyl-sn-glycerol (ditetradecanoyl, n-C14:0) + ATP => ADP + H+ + 1,2-ditetradecanoyl-sn-glycerol 3-phosphate  (cytosol)
   Genes: SPAR1_RS07505
   MetaNetX MNXR94180

113. diacylglycerol kinase (n-C14:1), EC 2.7.1.107
   1,2-Diacyl-sn-glycerol (ditetradec-7-enoyl, n-C14:1) + ATP => ADP + H+ + 1,2-ditetradec-7-enoyl-sn-glycerol 3-phosphate  (cytosol)
   Genes: SPAR1_RS07505
   MetaNetX MNXR94181

114. diacylglycerol kinase (n-C16:0), EC 2.7.1.107
   1,2-Diacyl-sn-glycerol (dihexadecanoyl, n-C16:0) + ATP => ADP + H+ + 1,2-dihexadecanoyl-sn-glycerol 3-phosphate  (cytosol)
   Genes: SPAR1_RS07505
   MetaNetX MNXR82117

115. diacylglycerol kinase (n-C16:1), EC 2.7.1.107
   1,2-Diacyl-sn-glycerol (dihexadec-9-enoyl, n-C16:1) + ATP => ADP + H+ + 1,2-dihexadec-9-enoyl-sn-glycerol 3-phosphate  (cytosol)
   Genes: SPAR1_RS07505
   MetaNetX MNXR94182

116. diacylglycerol kinase (n-C18:1), EC 2.7.1.107
   1,2-Diacyl-sn-glycerol (dioctadec-11-enoyl, n-C18:1) + ATP => ADP + H+ + 1,2-dioctadec-11-enoyl-sn-glycerol 3-phosphate  (cytosol)
   Genes: SPAR1_RS07505
   MetaNetX MNXR94184

117. Glycerophosphodiester Phosphodiesterase (Glycerophosphocholine), EC 3.1.4.2, 3.1.4.46
   sn-Glycero-3-phosphocholine + H2O => Choline + Glycerol 3-phosphate + H+  (cytosol)
   Genes: SPAR1_RS07625
   Rhea 16064; KEGG R01030; MetaNetX MNXR100410

118. Glycerophosphodiester phosphodiesterase (Glycerophosphoethanolamine), EC 3.1.4.46
   sn-Glycero-3-phosphoethanolamine + H2O => Ethanolamine + Glycerol 3-phosphate + H+  (cytosol)
   Genes: SPAR1_RS07625
   MetaNetX MNXR2803

119. Glycerophosphodiester phosphodiesterase (Glycerophosphoglycerol), EC 3.1.4.46
   Glycerophosphoglycerol + H2O => Glycerol 3-phosphate + Glycerol + H+  (cytosol)
   Genes: SPAR1_RS07625
   MetaNetX MNXR69183

120. anteisopentadecanoyl-Diacylglycerol kinase, EC 2.7.1.107
   1,2-Dianteisopentadecanoyl-sn-glycerol + ATP => ADP + H+ + 1,2-dianteisopentadecanoyl-sn-glycerol 3-phosphate (12-methyl-tetradecanoyl, anteiso-C15)  (cytosol)
   Genes: SPAR1_RS07505
   MetaNetX MNXR28714

121. isohexadecanoyl-Diacylglycerol kinase, EC 2.7.1.107
   1,2-Diisohexadecanoyl-sn-glycerol + ATP => ADP + H+ + 1,2-diisohexadecanoyl-sn-glycerol 3-phosphate (14-methyl-pentadecanoyl, iso-C16)  (cytosol)
   Genes: SPAR1_RS07505
   MetaNetX MNXR28715

122. isopentadecanoyl-Diacylglycerol kinase, EC 2.7.1.107
   1,2-Diisopentadecanoyl-sn-glycerol + ATP => ADP + H+ + 1,2-diisopentadecanoyl-sn-glycerol 3-phosphate (13-methyl-tetradecanoyl, iso-C15)  (cytosol)
   Genes: SPAR1_RS07505
   MetaNetX MNXR28713

123. isotetradecanoyl-Diacylglycerol kinase, EC 2.7.1.107
   1,2-Diisotetradecanoyl-sn-glycerol + ATP => ADP + H+ + 1,2-diisotetradecanoyl-sn-glycerol 3-phosphate (12-methyl-tridecanoyl, iso-C14)  (cytosol)
   Genes: SPAR1_RS07505
   MetaNetX MNXR28712

Subsystem: Glycerophospholipid metabolism